Organism: Neisseria cinerea ATCC 14685
Category: Metabolite Pathway / Metabolic
Propagated by homology from SMP0653495

## Description
The metabolism of 1-Acyl-sn-glycero-3-phosphoethanolamine compounds represents a tightly coordinated sequence of biosynthetic and degradative processes that connect lipid metabolism with central carbon pathways such as glycolysis. The pathway typically begins with the formation of glycerol 3-phosphate, generated through the NADPH-dependent reduction of dihydroxyacetone phosphate (DHAP) by glycerol-3-phosphate dehydrogenase, linking the lipid pathway to glycolytic intermediates. This glycerol 3-phosphate then serves as a foundational scaffold for phospholipid biosynthesis. In the first acylation step, glycerol-3-phosphate acyltransferase transfers an acyl group from a corresponding acyl-CoA (such as lauroyl-, myristoyl-, or palmitoyl-CoA) to the sn-1 position, producing a lysophosphatidic acid (LysoPA) species. A second acyl chain, typically unsaturated, is added at the sn-2 position by 1-acylglycerol-3-phosphate O-acyltransferase, forming a fully acylated phosphatidic acid (PA). This PA is then activated by CDP-diglyceride synthetase using cytidine triphosphate (CTP) to yield CDP-diacylglycerol (CDP-DG), a key intermediate in the biosynthesis of phospholipids. Through the action of phosphatidylserine synthase, L-serine is incorporated to form phosphatidylserine (PS), which is subsequently decarboxylated by phosphatidylserine decarboxylase to produce phosphatidylethanolamine (PE). This PE can then undergo N-acylation of its ethanolamine headgroup, catalyzed by phospholipase A1, which transfers an additional acyl group (often saturated) from an acyl-CoA to form 1-Acyl-sn-glycero-3-phosphoethanolamine (N-acyl-PE). At this point, the N-acyl-PE molecule may function as a membrane-associated signaling or structural lipid. However, it can also be routed back into central metabolism. Glycerophosphoryl diester phosphodiesterase hydrolyzes the compound to yield 1-acyl-sn-glycerol 3-phosphate, ethanolamine, and a proton. The liberated ethanolamine is further catabolized by ethanolamine ammonia-lyase, which converts it into acetaldehyde and ammonia. Acetaldehyde is then oxidized by acetaldehyde dehydrogenase in the presence of NAD⁺ and Coenzyme A to form acetyl-CoA, a core metabolic intermediate that feeds directly into the TCA cycle or glycolysis via the acetyl-CoA.

Pathway: 1-Acyl-sn-glycero-3-phosphoglycerol (N-C14:0) metabolism (SMP0695662)